One subsystem of Nostoc-punctiforme (paromita98/RECONSTRUCTION-OF-GENOME-SCALE-METABOLIC-MODEL), a genome-scale metabolic model of Nostoc punctiforme: 21 reactions and 6 genes.

- Pyruvate + NAD + CoA -> CO2 + NADH + Acetyl-CoA in the cytosol. pyruvate:NAD+ 2-oxidoreductase (CoA-acetylating) (EC 1.8.1.4, 1.6.4.3), encoded by NC_010628_1_2422876_2421491 or NC_010628_1_4363140_4361776 or NC_010628_1_5243916_5242528.
- NAD + Glycine + Tetrahydrofolate -> CO2 + NH3 + NADH + 5-10-Methylenetetrahydrofolate in the cytosol. glycine synthase (EC 1.4.4.2), encoded by NC_010628_1_4728833_4725978 or NC_010628_1_2422876_2421491 or NC_010628_1_4363140_4361776 or NC_010628_1_4730701_4729619 or NC_010628_1_5243916_5242528.
- NAD + Dihydrolipoamide <-> H+ + NADH + Lipoamide in the cytosol. Dihydrolipoamide:NAD+ oxidoreductase (EC 1.8.1.4, 1.6.4.3), encoded by NC_010628_1_2422876_2421491 or NC_010628_1_4363140_4361776 or NC_010628_1_5243916_5242528.
- H+ + 3-Methyl-2-oxobutanoate + Lipoamide -> CO2 + S-(2-Methylpropionyl)-dihydrolipoamide in the cytosol. 3-methyl-2-oxobutanoate:[dihydrolipoyllysine-residue (2-methylpropanoyl)transferase] lipoyllysine 2-oxidoreductase (decarboxylating, acceptor-2-methylpropanoylating) (EC 1.2.4.4, 1.2.4.3), encoded by NC_010628_1_4861945_4862910.
- Isobutyryl-CoA + Dihydrolipoamide <-> CoA + S-(2-Methylpropionyl)-dihydrolipoamide in the cytosol. 2-methylpropanoyl-CoA:enzyme N6-(dihydrolipoyl)lysine S-(2-methylpropanoyl)transferase (EC 2.3.1.168), no gene assigned.
- Lipoamide + 2-Methyl-1-hydroxypropyl-TPP <-> TPP + S-(2-Methylpropionyl)-dihydrolipoamide in the cytosol. rxn07431 (EC 1.2.4.4, 1.2.4.3), encoded by NC_010628_1_4861945_4862910.
- H+ + TPP + 3-Methyl-2-oxobutanoate -> CO2 + 2-Methyl-1-hydroxypropyl-TPP in the cytosol. rxn07430 (EC 1.2.4.4, 1.2.4.3), encoded by NC_010628_1_4861945_4862910.
- H+ + TPP + 4MOP -> CO2 + 3-Methyl-1-hydroxybutyl-TPP in the cytosol. rxn07432 (EC 1.2.4.4, 1.2.4.3), encoded by NC_010628_1_4861945_4862910.
- Lipoamide + 3-Methyl-1-hydroxybutyl-TPP <-> TPP + S-(3-Methylbutanoyl)-dihydrolipoamide-E in the cytosol. rxn07433 (EC 1.2.4.4, 1.2.4.3), encoded by NC_010628_1_4861945_4862910.
- H+ + TPP + 3MOP -> CO2 + 2-Methyl-1-hydroxybutyl-TPP in the cytosol. rxn07434 (EC 1.2.4.4, 1.2.4.3), encoded by NC_010628_1_4861945_4862910.
- Lipoamide + 2-Methyl-1-hydroxybutyl-TPP <-> TPP + S-(2-Methylbutanoyl)-dihydrolipoamide-E in the cytosol. rxn07435 (EC 1.2.4.4, 1.2.4.3), encoded by NC_010628_1_4861945_4862910.
- Dihydrolipoamide + 2-Methylbutyryl-CoA <-> CoA + S-(2-Methylbutanoyl)-dihydrolipoamide-E in the cytosol. (S)-2-methylbutanoyl-CoA:enzyme N6-(dihydrolipoyl)lysine S-(2-methylbutanoyl)transferase (EC 2.3.1.168), no gene assigned.
- Isovaleryl-CoA + Dihydrolipoamide <-> CoA + S-(3-Methylbutanoyl)-dihydrolipoamide-E in the cytosol. 3-methylbutanoyl-CoA:enzyme N6-(dihydrolipoyl)lysine S-(3-methylbutanoyl)transferase (EC 2.3.1.168), no gene assigned.
- H+ + 4MOP + Lipoamide -> CO2 + S-(3-Methylbutanoyl)-dihydrolipoamide-E in the cytosol. 4-methyl-2-oxopentanoate:[dihydrolipoyllysine-residue (2-methylpropanoyl)transferase] lipoyllysine 2-oxidoreductase (decarboxylating, acceptor-2-methylpropanoylating) (EC 1.2.4.4, 1.2.4.3), encoded by NC_010628_1_4861945_4862910.
- H+ + Lipoamide + 3MOP -> CO2 + S-(2-Methylbutanoyl)-dihydrolipoamide-E in the cytosol. (S)-3-Methyl-2-oxopentanoate:[dihydrolipoyllysine-residue (2-methylpropanoyl)transferase] lipoyllysine 2-oxidoreductase (decarboxylating, acceptor-2-methylpropanoylating) (EC 1.2.4.4, 1.2.4.3), encoded by NC_010628_1_4861945_4862910.
- H+ + NAD + CoA + 2-Oxoadipate -> CO2 + NADH + Glutaryl-CoA in the cytosol. 2-oxoadipate dehydrogenase complex (EC 1.8.1.4, 1.6.4.3), encoded by NC_010628_1_2422876_2421491 or NC_010628_1_4363140_4361776 or NC_010628_1_5243916_5242528.
- Dihydrolipoamide + 2-Methylbutyryl-CoA <-> CoA + S-(2-Methylbutanoyl)-dihydrolipoamide in the cytosol. branched chain alpha-keto acid dehydrogenase E2 subunit (din3) (EC 2.3.1.168), no gene assigned.
- Isovaleryl-CoA + Dihydrolipoamide <-> CoA + S-(3-Methylbutanoyl)-dihydrolipoamide in the cytosol. branched chain alpha-keto acid dehydrogenase E2 subunit (din3) (EC 2.3.1.168), no gene assigned.
- NAD + Dihydrolipolprotein <-> H+ + NADH + Lipoylprotein in the cytosol. dihydrolipoylprotein:NAD+ oxidoreductase (EC 1.8.1.4, 1.6.4.3), encoded by NC_010628_1_2422876_2421491 or NC_010628_1_4363140_4361776 or NC_010628_1_5243916_5242528.
- NAD + 2-Oxoglutarate + CoA -> CO2 + NADH + Succinyl-CoA in the cytosol. 2-Oxoglutarate dehydrogenase complex (EC 1.8.1.4, 1.6.4.3), encoded by NC_010628_1_2422876_2421491 or NC_010628_1_4363140_4361776 or NC_010628_1_5243916_5242528.
- NAD + Dihydrolipoamide-E <-> H+ + NADH + Enzyme N6-(lipoyl)lysine in the cytosol. enzyme N6-(dihydrolipoyl)lysine:NAD+ oxidoreductase (EC 1.8.1.4, 1.6.4.3), encoded by NC_010628_1_2422876_2421491 or NC_010628_1_4363140_4361776 or NC_010628_1_5243916_5242528.

Subsystem: 2-oxoisovalerate decarboxylation to isobutanoyl-CoA